One subsystem of HOT1A3_Majority_nogap_model_SEED_model (wosnat/HOT1A3-model), a genome-scale metabolic model of an organism or community that the file does not name: 12 reactions and 11 genes.
The model file names no subsystems; reactions are grouped by the subsystem or pathway that their identifiers have in BiGG, VMH, KEGG or MetaCyc, so a group may be only a fragment of its pathway.

- ATP + PAN → ADP + H+ + 4-phosphopantothenate in the cytosol_0. ATP:pantothenate 4'-phosphotransferase (EC 2.7.1.33), encoded by ACZ81_RS16960.
- CTP + L-Cysteine + 4-phosphopantothenate → PPi + CMP + 2 H+ + (R)-4'-Phosphopantothenoyl-L-cysteine in the cytosol_0. 4 Phosphopantothenate L cysteine ligase (EC 6.3.2.5), encoded by ACZ81_RS00235.
- H+ + (R)-4'-Phosphopantothenoyl-L-cysteine → CO2 + Phosphopantetheine in the cytosol_0. N-[(R)-4'-Phosphopantothenoyl]-L-cysteine carboxy-lyase (EC 4.1.1.36), encoded by ACZ81_RS00235.
- ATP + Phosphopantetheine → PPi + Dephospho-CoA in the cytosol_0. ATP:pantetheine-4'-phosphate adenylyltransferase (EC 2.7.7.3), encoded by ACZ81_RS00285.
- ATP + Dephospho-CoA → ADP + CoA + H+ in the cytosol_0. ATP:dephospho-CoA 3'-phosphotransferase (EC 2.7.1.24), encoded by ACZ81_RS14700.
- H2O + Dephospho-CoA ⇌ AMP + 2 H+ + Phosphopantetheine in the cytosol_0. Dephospho-CoA nucleotidohydrolase (EC 3.6.1.9), encoded by ACZ81_RS01140.
- ATP + N-Pantothenoylcysteine → ADP + H+ + (R)-4'-Phosphopantothenoyl-L-cysteine in the cytosol_0. ATP:pantothenate 4'-phosphotransferase (EC 2.7.1.33), encoded by ACZ81_RS16960.
- NADP + Pantoate ⇌ NADPH + H+ + 2-Dehydropantoate in the cytosol_0. Pantoate NADP plus 2 oxidoreductase (EC 1.1.1.169), encoded by ACZ81_RS05815 or ACZ81_RS06505.
- H2O + 3-Methyl-2-oxobutanoate + 5-10-Methylenetetrahydrofolate ⇌ Tetrahydrofolate + 2-Dehydropantoate in the cytosol_0. 5 10 Methylenetetrahydrofolate 3 methyl 2 oxobutanoate hydroxymethyltransferase (EC 2.1.2.11), encoded by ACZ81_RS17825.
- NADPH + H+ + ALCTT ⇌ NADP + 2,3-Dihydroxy-isovalerate in the cytosol_0. 2,3-Dihydroxy-3-methylbutanoate:NADP+ oxidoreductase (isomerizing) (EC 1.1.1.86), encoded by ACZ81_RS19620.
- H2O + ACP → 2 H+ + Phosphopantetheine + apo-ACP in the cytosol_0. [Acyl-carrier-protein] 4'-pantetheine-phosphohydrolase (EC 3.1.4.14), encoded by ACZ81_RS12250.
- CoA + apo-ACP ⇌ Adenosine 3-5-bisphosphate + ACP in the cytosol_0. CoA:apo-[acyl-carrier-protein] pantetheinephosphotransferase (EC 2.7.8.-, 2.7.8.7), encoded by ACZ81_RS03550.

Subsystem: Pantothenate and CoA biosynthesis